One subsystem of Gut microbiome atlas model msp_1168, a genome-scale metabolic model of Peptoniphilus harei (metagenomic species pangenome msp_1168): 8 reactions.
The model file names no subsystems; reactions are grouped by the subsystem or pathway that their identifiers have in BiGG, VMH, KEGG or MetaCyc, so a group may be only a fragment of its pathway.

1. Choloyl-CoA:glycine N-choloyltransferase, EC 2.3.1.65
   Glycine + Choloyl-CoA -> CoA + H+ + Glycocholate  (cytosol)

2. Choloyl-CoA:glycine N-choloyltransferase, EC 2.3.1.65
   Taurine + Choloyl-CoA -> CoA + H+ + Taurocholate  (cytosol)

3. 3alpha,7alpha-Dihydroxy-5beta-cholestane:NAD+ oxidoreductase, EC 1.1.1.50, 1.1.1.53
   NADH + H+ + 7alpha-Hydroxy-5beta-cholestan-3-one -> NAD + 5beta-Cholestane-3alpha,7alpha-diol  (cytosol)

4. 3alpha,7alpha-Dihydroxy-5beta-cholestane:NADP+ oxidoreductase, EC 1.1.1.50, 1.1.1.53
   NADPH + H+ + 7alpha-Hydroxy-5beta-cholestan-3-one -> NADP + 5beta-Cholestane-3alpha,7alpha-diol  (cytosol)

5. 3alpha,7alpha,12alpha-Trihydroxy-5beta-cholestane:NAD+, EC 1.1.1.50, 1.1.1.53
   NADH + H+ + 7alpha,12alpha-Dihydroxy-5beta-cholestan-3-one -> NAD + 3alpha,7alpha,12alpha-Trihydroxycoprostane  (cytosol)

6. 3alpha,7alpha,12alpha-Trihydroxy-5beta-cholestane:NADP+, EC 1.1.1.50, 1.1.1.53
   NADPH + H+ + 7alpha,12alpha-Dihydroxy-5beta-cholestan-3-one -> NADP + 3alpha,7alpha,12alpha-Trihydroxycoprostane  (cytosol)

7. 3alpha,7alpha-dihydroxy-5beta-cholanoyl-CoA:glycineN-choloyltransferase, EC 2.3.1.65
   Glycine + Chenodeoxycholoyl-CoA -> CoA + Glycochenodeoxycholate  (cytosol)

8. 3alpha,7alpha-dihydroxy-5beta-cholanoyl-CoA:taurineN-choloyltransferase, EC 2.3.1.65
   Taurine + Chenodeoxycholoyl-CoA <-> CoA + Taurochenodeoxycholate  (cytosol)

Subsystem: Primary bile acid biosynthesis